PC9.15_draft (dr-richard-barker/Myco_tissue_RNAseq): Pentose and glucuronate interconversions
Organism: an organism or community that the file does not name
22 reactions and 39 genes.
The model file names no subsystems; reactions are grouped by the subsystem or pathway that their identifiers have in BiGG, VMH, KEGG or MetaCyc, so a group may be only a fragment of its pathway.

reaction | equation | compartment | EC | gene rule | PMID
rxn00196: 2,5-dioxopentanoate:NADP+ 5-oxidoreductase | 2,5-Dioxopentanoate + H2O + NADP <-> NADPH + 2-Oxoglutarate + 2 H+ | cytosol | 1.2.1.26, 1.2.1.3 | KAJ8689677.1 or KAJ8689691.1 or KAJ8689692.1 or KAJ8693843.1 or KAJ8696414.1 or KAJ8696415.1 or KAJ8698209.1 | -
rxn00213: UTP:alpha-D-glucose-1-phosphate uridylyltransferase | Glucose-1-phosphate + UTP <-> PPi + UDP-glucose | cytosol | 2.7.7.9 | KAJ8696273.1 | -
rxn00211: UDP-glucose:NAD+ 6-oxidoreductase | UDP-glucose + H2O + 2 NAD <-> UDPglucuronate + 2 NADH + 3 H+ | cytosol | 1.1.1.22 | KAJ8700549.1 | -
rxn01042: D-xylose:NADP+ 1-oxidoreductase | Xylose + NADP <-> D-Xylonolactone + NADPH + H+ | cytosol | 1.1.1.179 | KAJ8697791.1 | -
rxn15187: D-xylose:NADP+ 1-oxidoreductase | alpha-D-Xylose + NADP <-> NADPH + H+ + D-Xylonolactone | cytosol | 1.1.1.179 | KAJ8697791.1 | -
rxn15188: D-xylose:NADP+ 1-oxidoreductase | beta-D-Xylose + NADP <-> NADPH + H+ + D-Xylonolactone | cytosol | 1.1.1.179 | KAJ8697791.1 | -
rxn01385: Xylitol:NAD+ 2-oxidoreductase (D-xylulose-forming) | Xylitol + NAD <-> NADH + H+ + D-Lyxulose | cytosol | 1.1.1.9 | KAJ8698350.1 | -
rxn01199: ATP:D-xylulose 5-phosphotransferase | D-Lyxulose + ATP <-> D-Xylulose5-phosphate + ADP + H+ | cytosol | 2.7.1.17 | KAJ8695228.1 | -
rxn04941: D-arabinitol:NADP+ oxidoreductase | D-Lyxitol + NADP <-> NADPH + H+ + D-Lyxulose | cytosol | 1.1.1.287 | KAJ8701577.1 or KAJ8701600.1 | -
rxn01391: L-arabinitol:NAD+ 4-oxidoreductase (L-xylulose-forming) | L-Lyxitol + NAD <-> L-Lyxulose + NADH + H+ | cytosol | 1.1.1.12 | KAJ8695236.1 | -
rxn04942: D-arabinitol:NADP+ oxidoreductase | NADP + D-Lyxitol <-> D-Ribulose + NADPH + H+ | cytosol | 1.1.1.287 | KAJ8701577.1 or KAJ8701600.1 | -
rxn06064: Poly(1,4-alpha-D-galacturonate) galacturonohydrolase | H2O -> D-Galacturonate | cytosol | 3.2.1.15, 3.2.1.67 | KAJ8688834.1 or KAJ8690608.1 or KAJ8696099.1 or KAJ8696100.1 or KAJ8697043.1 or KAJ8700923.1 | -
rxn05122 | Digalacturonate + H2O <-> 2 D-Galacturonate | cytosol | 3.2.1.67 | KAJ8688834.1 or KAJ8690608.1 or KAJ8697043.1 or KAJ8700923.1 | -
rxn07491 | L-Galactonate + NADP <-> NADPH + H+ + D-Galacturonate | cytosol | 1.1.1.-, 1.1.1.365 | KAJ8693406.1 | -
rxn06156: Poly(1,4-alpha-D-galacturonate) glycanohydrolase | H2O -> Digalacturonate | cytosol | 3.2.1.15, 3.2.1.82 | KAJ8696099.1 or KAJ8696100.1 | -
rxn15677: R07413 | H2O + Digalacturonate <-> 2 galacturonate | cytosol | 3.2.1.67 | KAJ8688834.1 or KAJ8690608.1 or KAJ8697043.1 or KAJ8700923.1 | -
rxn14062: (1->4)-alpha-D-galacturonan reducing-end-disaccharide-lyase | -> 4-(4-Deoxy-alpha-D-gluc-4-enuronosyl)-D-galacturonate | cytosol | 4.2.2.2, 4.2.2.9 | KAJ8688976.1 or KAJ8688986.1 or KAJ8690989.1 or KAJ8692720.1 or KAJ8692892.1 or KAJ8693339.1 or KAJ8695772.1 or KAJ8695777.1 or KAJ8697493.1 or KAJ8697575.1 or KAJ8697577.1 or KAJ8699942.1 or KAJ8703541.1 | -
rxn15292: Poly(1,4-alpha-D-galacturonate) galacturonohydrolase | H2O -> galacturonate | cytosol | 3.2.1.15 | KAJ8696099.1 or KAJ8696100.1 | -
rxn15321: Pectin pectylhydrolase | H2O + Pectin -> Pectate + Methanol | cytosol | 3.1.1.11 | KAJ8691847.1 or KAJ8693542.1 | -
rxn15661: D-arabinitol:NADP+ oxidoreductase | NADP + D-Lyxitol <-> alpha-D-Ribulose + NADPH + H+ | cytosol | 1.1.1.287 | KAJ8701577.1 or KAJ8701600.1 | -
rxn21749: L-galactonate dehydratase | L-Galactonate -> 2-Dehydro-3-deoxy-L-galactonate + H2O | cytosol | 4.2.1.146 | KAJ8689069.1 | -
rxn23445: L-gulonolactone oxidase | O2 + L-Gulonolactone -> H2O2 + L-Ascorbate + H+ | cytosol | 1.1.3.8 | KAJ8690546.1 | -